One subsystem of Path2Models BMID000000140839, a genome-scale metabolic model of Shewanella piezotolerans (strain WP3 / JCM 13877): 4 reactions and 5 genes.
The model assigns no subsystems; reactions are grouped by the KEGG pathway of their KEGG reaction, so a group may be only a fragment of its pathway. Arrows are two-way because the pipeline did not curate directions.

1. Penicillin amidohydrolase, EC 3.5.1.11
   H2O + penicillin <-> 6-aminopenicillanic acid zwitterion + fatty acid anion  (intracellular)
   Genes: swp_3562

2. Penicillin hydrolase, EC 3.5.2.6
   H2O + penicillin <-> penicilloic acid  (intracellular)
   Genes: swp_2482 or swp_4470

3. R04872, EC 1.21.3.1
   isopenicillin N(1-) + 2 H2O <-> N-[(5S)-5-ammonio-5-carboxylatopentanoyl]-L-cysteinyl-D-valinate + dioxygen  (intracellular)
   Genes: swp_3059 or MetaCyc_GH6V_2992_MONOMER

4. L-2-aminohexanedioate:L-cysteine:L-valine ligase (AMP-forming, valine-inverting), EC 6.3.2.26
   3 H(+) + 3 diphosphate(3-) + 3 AMP + N-[(5S)-5-ammonio-5-carboxylatopentanoyl]-L-cysteinyl-D-valinate <-> L-valine zwitterion + H2O + L-2-aminoadipate + 3 ATP + L-cysteine zwitterion  (intracellular)

Subsystem: Penicillin and cephalosporin biosynthesis